ModelinRefCondition_btocophe_c (bgoli/cbmpy-dev): Inorganic Ion Transport and Metabolism
Organism: an organism or community that the file does not name
11 reactions.
The model file names no subsystems; reactions are grouped by the subsystem or pathway that their identifiers have in BiGG, VMH, KEGG or MetaCyc, so a group may be only a fragment of its pathway.

1. iron (II) transport via ABC system (periplasm) (FE2abcpp)
   ATP [cytosol] + H2O [cytosol] + Fe2+ [periplasm] -> ADP [cytosol] + H+ [cytosol] + Phosphate [cytosol] + Fe2+ [cytosol]

2. Cobalt (Co+2) ABC transporter (periplasm) (COBALT2abcpp)
   ATP [cytosol] + H2O [cytosol] + Co2+ [cytosol] -> ADP [cytosol] + H+ [cytosol] + Phosphate [cytosol] + Co2+ [periplasm]

3. sulfate transport via ABC system (periplasm) (SULabcpp), EC 3.6.3.25
   ATP [cytosol] + H2O [cytosol] + Sulfate [periplasm] -> ADP [cytosol] + H+ [cytosol] + Phosphate [cytosol] + Sulfate [cytosol]

4. sodium transport out via proton antiport (cytoplasm to periplasm) (NAt3pp)
   H+ [periplasm] + Sodium [cytosol] <-> H+ [cytosol] + Sodium [periplasm]

5. phosphate transport via ABC system (uptake, periplasm) (PIuabcpp), EC 3.6.3.27
   ATP [cytosol] + H2O [cytosol] + Phosphate [periplasm] -> ADP [cytosol] + H+ [cytosol] + 2 Phosphate [cytosol]

6. ammonia ireversible transport (periplasm) (NH4tpp)
   H+ [periplasm] + Ammonium [periplasm] -> H+ [cytosol] + Ammonium [cytosol]

7. calcium (Ca+2) transport out via proton antiport (periplasm) (CA2t3pp)
   H+ [periplasm] + Calcium [cytosol] -> H+ [cytosol] + Calcium [periplasm]

8. magnesium (+2) transport in via P-type Atpase (MG2tpp)
   ATP [cytosol] + H2O [cytosol] + magnesium [periplasm] -> ADP [cytosol] + H+ [cytosol] + Phosphate [cytosol] + magnesium [cytosol]

9. molybdate transport via ABC system (periplasm) (MOBDabcpp), EC 3.6.3.29
   ATP [cytosol] + H2O [cytosol] + Molybdate [periplasm] -> ADP [cytosol] + H+ [cytosol] + Phosphate [cytosol] + Molybdate [cytosol]

10. Zinc (Zn+2) ABC transporter (periplasm) (ZN2abcpp), EC 3.6.3.5
   ATP [cytosol] + H2O [cytosol] + Zinc [cytosol] -> ADP [cytosol] + H+ [cytosol] + Phosphate [cytosol] + Zinc [periplasm]

11. zinc (Zn+2) transport via ABC system (periplasm) (ZNabcpp), EC 3.6.3.5
   ATP [cytosol] + H2O [cytosol] + Zinc [periplasm] -> ADP [cytosol] + H+ [cytosol] + Phosphate [cytosol] + Zinc [cytosol]